beta-Alanine metabolism in an organism or community that the file does not name
Subsystem of Pseudomonas_E_yamanorum_MAG_02_testmultiplegenomes (TheMEMOLab/SalmonMicrobialGenomeAtlas_SMGA), a genome-scale metabolic model of an organism or community that the file does not name. It holds 4 reactions and 14 genes.
The model file names no subsystems; reactions are grouped by the subsystem or pathway that their identifiers have in BiGG, VMH, KEGG or MetaCyc, so a group may be only a fragment of its pathway.

- NAD+ + CoA + Malonate semialdehyde <-> CO2 + NADH + Acetyl-CoA in the cytosol. 3 Oxopropanoate NAD plus oxidoreductase decarboxylating CoA acetylating (EC 1.2.1.18, 1.2.1.27), encoded by Pseudomonas_E_yamanorum_MAG_02__testmultiplegenomes.RAST.CDS.1673.
- L-Alanine + Malonate semialdehyde <-> Pyruvate + Beta-Alanine in the cytosol. L Alanine 3 oxopropanoate aminotransferase (EC 2.6.1.18), encoded by Pseudomonas_E_yamanorum_MAG_02__testmultiplegenomes.RAST.CDS.2807 or Pseudomonas_E_yamanorum_MAG_02__testmultiplegenomes.RAST.CDS.2465 or Pseudomonas_E_yamanorum_MAG_02__testmultiplegenomes.RAST.CDS.521 or Pseudomonas_E_yamanorum_MAG_02__testmultiplegenomes.RAST.CDS.4510.
- 2 H+ + NADH + Beta-Alanine <-> H2O + NAD+ + Beta-Aminopropion aldehyde in the cytosol. 3 aminopropanal NAD plus oxidoreductase (EC 1.2.1.-, 1.2.1.19, 1.2.1.3), encoded by Pseudomonas_E_yamanorum_MAG_02__testmultiplegenomes.RAST.CDS.2431 or Pseudomonas_E_yamanorum_MAG_02__testmultiplegenomes.RAST.CDS.2797 or Pseudomonas_E_yamanorum_MAG_02__testmultiplegenomes.RAST.CDS.1624 or Pseudomonas_E_yamanorum_MAG_02__testmultiplegenomes.RAST.CDS.829 or Pseudomonas_E_yamanorum_MAG_02__testmultiplegenomes.RAST.CDS.254 or Pseudomonas_E_yamanorum_MAG_02__testmultiplegenomes.RAST.CDS.1424 or Pseudomonas_E_yamanorum_MAG_02__testmultiplegenomes.RAST.CDS.2426 or Pseudomonas_E_yamanorum_MAG_02__testmultiplegenomes.RAST.CDS.2626.
- ATP + Beta-Alanine + pant_R -> 2 H+ + Diphosphate + AMP + pnto_R in the cytosol. Pantoate beta alanine ligase AMP forming (EC 6.3.2.1), encoded by Pseudomonas_E_yamanorum_MAG_02__testmultiplegenomes.RAST.CDS.915.